Inositol phosphate metabolism in Staphylococcus aureus subsp aureus JH9
Subsystem of AGORA2 Staphylococcus aureus subsp aureus JH9, a genome-scale metabolic model of Staphylococcus aureus subsp aureus JH9, version 2.01. It holds 3 reactions and 1 gene.

- H2O + 1D-myo-inositol 1-phosphate(2-) => myo-inositol + phosphate in the cytosol. Myo-Inositol 1-Phosphatase (EC 3.1.3.25), encoded by SAURJH9_RS06190.
- H2O + 1D-myo-inositol 3-phosphate(2-) => myo-inositol + phosphate in the cytosol. Myo-Inositol 3-Phosphatase (EC 3.1.3.25), encoded by SAURJH9_RS06190.
- H2O + 1D-myo-inositol 4-phosphate(2-) => myo-inositol + phosphate in the cytosol. Myo-Inositol 4-Phosphatase (EC 3.1.3.25), encoded by SAURJH9_RS06190.